iPfal19, curated P. falciparum 3D7 (maureencarey/paradigm): Glycine and Serine Metabolism
Organism: Plasmodium falciparum 3D7
3 reactions and 6 genes.
The model file names no subsystems; reactions are grouped by the subsystem or pathway that their identifiers have in BiGG, VMH, KEGG or MetaCyc, so a group may be only a fragment of its pathway.

reaction | equation | compartment | EC | gene rule | PMID
Glycine hydroxymethyltransferase, reversible | L-Serine + 5,6,7,8-Tetrahydrofolate <=> Glycine + H2O + 5,10-Methylenetetrahydrofolate | cytosol | 2.1.2.1 | PF3D7_1235600 | -
Glycine hydroxymethyltransferase, reversible | L-Serine + 5,6,7,8-Tetrahydrofolate <=> Glycine + H2O + 5,10-Methylenetetrahydrofolate | mitochondria | 2.1.2.1 | PF3D7_1235600 | -
GLYCL_mt | Glycine + NAD+ + 5,6,7,8-Tetrahydrofolate <=> CO2 + 5,10-Methylenetetrahydrofolate + NADH + Ammonium | mitochondria | 1.8.1.4, 2.1.2.10, 1.4.4.2 | (GCVT or PF3D7_1344000 or PF3D7_1452200) and LPD1 and GCVH | -